Path2Models BMID000000141940: Ascorbate and aldarate metabolism
Organism: Clostridium botulinum A str. ATCC 3502
3 reactions and 4 genes.
The model assigns no subsystems; reactions are grouped by the KEGG pathway of their KEGG reaction, so a group may be only a fragment of its pathway. Arrows are two-way because the pipeline did not curate directions.

1. 2,5-dioxopentanoate:NADP+ 5-oxidoreductase, EC 1.2.1.-, 1.2.1.26, 1.2.1.3
   H2O + NADP(+) + 2,5-dioxopentanoate <=> 2 H(+) + 2-oxoglutarate + NADPH  (intracellular)
   Genes: CBO_RS05595 [CBO1099]

2. R07671, EC 2.7.1.69
   ascorbate + Protein N(pi)-phospho-L-histidine <=> Protein histidine + L-ascorbate-6-phosphate  (intracellular)
   Genes: CBO_RS10510 [CBO2150] or CBO_RS10515 [CBO2151] or CBO_RS10520 [CBO2152]

3. D-Glucuronolactone:NAD+ oxidoreductase, EC 1.2.1.3
   3 H(+) + NADH(2-) + D-glucarate <=> D-glucurono-6,3-lactone + 2 H2O + NAD(+)  (intracellular)
   Genes: CBO_RS05595 [CBO1099]